# De Novo Triacylglycerol Biosynthesis TG(16:0/18:3(6Z,9Z,12Z)/16:0) (SMP0151995)

Organism: Bos taurus
Category: Metabolite Pathway / Metabolic
Propagated by homology from SMP0017971

## Description
A triglyceride (TG, triacylglycerol, TAG, or triacylglyceride) is an ester derived from glycerol and three fatty acids. Triglycerides are the main constituents of body fat in humans and other animals, as well as vegetable fat. They are also present in the blood to enable the bidirectional transference of adipose fat and blood glucose from the liver, and are a major component of human skin oils. (Wikipedia) De novo biosynthesis of triglycerides is also known as the phosphatidic acid pathway, and it is mainly associated with the liver and adipose tissue. All membrane-localized enzymes are coloured dark green in the image. First, dihydroxyacetone phosphate (or glycerone phosphate) from glycolysis is used by the cytosolic enzyme glycerol-3-phosphate dehydrogenase [NAD(+)] to synthesize sn-glycerol 3-phosphate. Second, the mitochondrial outer membrane enzyme glycerol-3-phosphate acyltransferase esterifies an acyl-group to the sn-1 position of sn-glycerol 3-phosphate to form 1-acyl-sn-glycerol 3-phosphate (lysophosphatidic acid or LPA). The next three steps are localized to the endoplasmic reticulum membrane. The enzyme 1-acyl-sn-glycerol-3-phosphate acyltransferase converts LPA into phosphatidic acid (1,2-diacyl-sn-glycerol 3-phosphate) by esterifying an acyl-group to the sn-2 position of the glycerol backbone. Next, magnesium-dependent phosphatidate phosphatase catalyzes the conversion of phosphatidic acid into diacylglycerol. Last, the enzyme diacylglycerol O-acyltransferase synthesizes triacylglycerol from diacylglycerol and a fatty acyl-CoA.

## Reactions among these elements
1. Dihydroxyacetone phosphate + NADH => Glycerol 3-phosphate + NAD; catalysed by Glycerol-3-phosphate dehydrogenase [NAD(+)], cytoplasmic (GPD1)
2. LysoPA(16:0/0:0) + γ-Linolenoyl-CoA => Coenzyme A + PA(16:0/18:3(6Z,9Z,12Z)); catalysed by 1-Acyl-sn-glycerol-3-phosphate acyltransferase (AGPAT1)
3. PA(16:0/18:3(6Z,9Z,12Z)) + Water => DG(16:0/18:3(6Z,9Z,12Z)/0:0) + Phosphate; catalysed by Phosphatidate phosphatase

## Proteins
Glycerol-3-phosphate dehydrogenase [NAD(+)], cytoplasmic (GPD1, Q5EA88)

## Metabolites
Coenzyme A; DG(16:0/18:3(6Z,9Z,12Z)/0:0); Dihydroxyacetone phosphate; Glycerol 3-phosphate; Hydrogen Ion; LysoPA(16:0/0:0); NAD; NADH; PA(16:0/18:3(6Z,9Z,12Z)); Phosphate; TG(16:0/18:3(6Z,9Z,12Z)/16:0); Water; γ-Linolenoyl-CoA

## References
PMID 16305752, PMID 16276094, PMID 11860120, PMID 19393038, PMID 11827942, PMID 12077321